One subsystem of AGORA2 Escherichia coli MS 145 7, a genome-scale metabolic model of Escherichia coli MS 145 7, version 2.01: 28 reactions and 45 genes.

1. Alditol:NADP+ 1-oxidoreductase
   Glycitol + NADP+ <-> Aldose + H+ + NADPH  (cytosol)
   Genes: WP_001058807.1

2. Alditol:NAD+ 1-oxidoreductase
   Glycitol + NAD+ <-> Aldose + H+ + NADH  (cytosol)
   Genes: WP_001058807.1

3. alpha-D-Glucose:NADP+ 1-oxidoreductase
   NADP+ + D-glucitol <-> D-glucose + H+ + NADPH  (cytosol)
   Genes: WP_001058807.1

4. xylose isomerase, EC 5.3.1.5
   D-glucose <-> D-Fructose  (cytosol)
   Genes: (WP_001149581.1 or HMPREF9348_RS03450) or (WP_000790007.1 or HMPREF9348_RS11105)

5. Hexokinase (D-Fructose:ATP), EC 2.7.1.1, 2.7.1.4
   ATP + D-Fructose -> ADP + D-Fructose 6-phosphate + H+  (cytosol)

6. ADP:D-fructose-6-phosphate 1-phosphotransferase
   ADP + D-Fructose 6-phosphate <-> AMP + D-Fructose 1,6-bisphosphate + H+  (cytosol)
   Genes: WP_000621656.1 or HMPREF9348_RS11705 or WP_001300603.1

7. mannitol-1-phosphate 5-dehydrogenase, EC 1.1.1.17
   D-Mannitol 1-phosphate + NAD+ <-> D-Fructose 6-phosphate + H+ + NADH  (cytosol)
   Genes: (WP_000645430.1 or HMPREF9348_RS03925 or WP_071524575.1) or (WP_000645430.1 or HMPREF9348_RS03925 or WP_071524575.1)

8. Mannose-6-Phosphate Isomerase, EC 5.3.1.8
   D-Mannose 6-phosphate <-> D-Fructose 6-phosphate  (cytosol)
   Genes: HMPREF9348_RS22035 or WP_001170701.1

9. sorbitol-6-phosphate dehydrogenase, EC 1.1.1.140
   NAD+ + D-Sorbitol 6-phosphate <-> D-Fructose 6-phosphate + H+ + NADH  (cytosol)
   Genes: HMPREF9348_RS13995 or HMPREF9348_RS13995

10. Ketohexokinase, EC 2.7.1.3
   ATP + D-Fructose -> ADP + D-Fructose 1-phosphate + H+  (cytosol)
   Genes: HMPREF9348_RS02980

11. D-Fructose 1-Phosphate D-Glyceraldehyde-3-Phosphate-Lyase, EC 4.1.2.13
   D-Fructose 1-phosphate <-> Dihydroxyacetone phosphate + D-Glyceraldehyde  (cytosol)
   Genes: HMPREF9348_RS19215 or WP_000440775.1

12. L-fuculose 1-phosphate aldolase, EC 4.1.2.17
   L-Fuculose 1-phosphate <-> Dihydroxyacetone phosphate + (S)-lactaldehyde  (cytosol)
   Genes: (HMPREF9348_RS13555 or HMPREF9348_RS01110) or HMPREF9348_RS20585

13. Rhamnulose-1-phosphate aldolase, EC 4.1.2.19
   L-Rhamnulose 1-phosphate <-> Dihydroxyacetone phosphate + (S)-lactaldehyde  (cytosol)
   Genes: HMPREF9348_RS07570 or WP_001179723.1

14. Triokinase, EC 2.7.1.28
   ATP + D-Glyceraldehyde -> ADP + Glyceraldehyde 3-phosphate + H+  (cytosol)
   Genes: HMPREF9348_RS04955 or WP_000706355.1

15. alpha-D-mannosyl-3-phosphoglycerate phosphohydrolase
   2-(alpha-D-Mannosyl)-3-phosphoglycerate + H2O <-> H+ + 2(alpha-D-Mannosyl)-D-glycerate + phosphate  (cytosol)
   Genes: WP_000213425.1

16. ATP:erythritol 4-phosphotransferase
   ATP + Erythritol <-> ADP + D-Erythritol 4-phosphate  (cytosol)
   Genes: HMPREF9348_RS07455 or WP_000136788.1

17. Fructose-2, 6-Bisphosphate 2-Phosphatase, EC 3.1.3.46
   beta-D-fructofuranose 2,6-bisphosphate(4-) + H2O -> D-Fructose 6-phosphate + phosphate  (cytosol)
   Genes: HMPREF9348_RS15680

18. L-fucose isomerase, EC 5.3.1.25
   L-fucose <-> L-fuculose  (cytosol)
   Genes: HMPREF9348_RS13545 or WP_000724153.1

19. L-fuculokinase, EC 2.7.1.51
   ATP + L-fuculose -> ADP + L-Fuculose 1-phosphate + H+  (cytosol)
   Genes: (HMPREF9348_RS13540 or WP_000808376.1) or WP_001171663.1

20. Fucokinase, EC 2.7.1.52
   ATP + L-fucose -> ADP + L-Fucose 1-phosphate + H+  (cytosol)
   Genes: HMPREF9348_RS23475 or WP_000091263.1

21. Hexokinase (D-Mannose:ATP), EC 2.7.1.1, 2.7.1.7
   ATP + D-Mannose -> ADP + H+ + D-Mannose 6-phosphate  (cytosol)

22. Alpha-galactosidase (EC 3.2.1.22)
   H2O + mannotriose (beta-1,4) <-> D-Galactose + Melibiose  (cytosol)
   Genes: HMPREF9348_RS06515

23. mannitol 1 phosphatase
   H2O + D-Mannitol 1-phosphate -> D-Mannitol + phosphate  (cytosol)
   Genes: HMPREF9348_RS14590

24. L-rhamnose isomerase, EC 5.3.1.14
   L-Rhamnose <-> L-Rhamnulose  (cytosol)
   Genes: (WP_000211512.1 or HMPREF9348_RS07565) or (HMPREF9348_RS07565 or WP_000211512.1)

25. rhamnulokinase, EC 2.7.1.5
   ATP + L-Rhamnulose -> ADP + H+ + L-Rhamnulose 1-phosphate  (cytosol)
   Genes: WP_000144053.1 or HMPREF9348_RS07560

26. salicylaldehyde:NAD+ oxidoreductase
   H2O + NAD+ + Salicylaldehyde <-> 2 H+ + NADH + Salicylic acid, o-Hydroxybenzoic acid  (cytosol)
   Genes: WP_001289165.1 or WP_000799956.1 or HMPREF9348_RS16005

27. L-sorbose 1-phosphate reductase, EC 1.1.1.-
   NADPH + L-Sorbose 1-phosphate <-> NADP+ + D-Sorbitol 6-phosphate  (cytosol)
   Genes: WP_000853178.1

28. Xylitol:NADP+ oxidoreductase, EC 1.1.1.179
   NADP+ + xylitol <-> H+ + NADPH + aldehydo-D-xylose  (cytosol)
   Genes: WP_001058807.1

Genes: WP_000621656.1, HMPREF9348_RS11705, WP_001300603.1, WP_001058807.1, WP_000213425.1, HMPREF9348_RS07455, WP_000136788.1, HMPREF9348_RS19215, WP_000440775.1, HMPREF9348_RS15680, HMPREF9348_RS13545, WP_000724153.1, HMPREF9348_RS13540, WP_000808376.1, WP_001171663.1, HMPREF9348_RS13555, HMPREF9348_RS01110, HMPREF9348_RS20585, HMPREF9348_RS23475, WP_000091263.1, HMPREF9348_RS02980, WP_000645430.1, HMPREF9348_RS03925, WP_071524575.1, HMPREF9348_RS22035, WP_001170701.1, HMPREF9348_RS06515, HMPREF9348_RS14590, WP_000211512.1, HMPREF9348_RS07565, WP_000144053.1, HMPREF9348_RS07560, HMPREF9348_RS07570, WP_001179723.1, HMPREF9348_RS13995, WP_001289165.1, WP_000799956.1, HMPREF9348_RS16005, WP_000853178.1, HMPREF9348_RS04955, WP_000706355.1, WP_001149581.1, HMPREF9348_RS03450, WP_000790007.1, HMPREF9348_RS11105

Subsystem: Fructose and mannose metabolism